Lysine biosynthesis in an organism or community that the file does not name
Subsystem of paerophilum (SophiaSantos/DesignOptimizationMicrobialCommunities), a genome-scale metabolic model of an organism or community that the file does not name. It holds 10 reactions.
The model file names no subsystems; reactions are grouped by the subsystem or pathway that their identifiers have in BiGG, VMH, KEGG or MetaCyc, so a group may be only a fragment of its pathway.

1. L-2-Aminoadipate + 2-Oxoglutarate <=> 2-Oxoadipate + L-Glutamate
   L-2-Aminoadipate + 2-Oxoglutarate <=> 2-Oxoadipate + L-Glutamate  (cytoplasmic)

2. Homoisocitrate + NAD+ <=> 2-Oxoadipate + CO2 + NADH + H+
   NAD+ + Homoisocitrate <=> 2-Oxoadipate + CO2 + NADH + H+  (cytoplasmic)

3. LysW-gamma-L-alpha-aminoadipate 6-semialdehyde + L-Glutamate <=> LysW-gamma-L-lysine + 2-Oxoglutarate
   LysW-gamma-L-alpha-aminoadipate 6-semialdehyde + L-Glutamate <=> LysW-gamma-L-lysine + 2-Oxoglutarate  (cytoplasmic)

4. LysW-gamma-L-lysine + H2O => L-Lysine + alpha-Aminoadipate carrier protein LysW
   LysW-gamma-L-lysine + H2O => alpha-Aminoadipate carrier protein LysW + L-Lysine  (cytoplasmic)

5. L-2-Aminoadipate + alpha-Aminoadipate carrier protein LysW + ATP <=> LysW-gamma-L-alpha-aminoadipate + ADP + Orthophosphate
   alpha-Aminoadipate carrier protein LysW + L-2-Aminoadipate + ATP <=> ADP + LysW-gamma-L-alpha-aminoadipate + Orthophosphate  (cytoplasmic)

6. LysW-gamma-L-alpha-aminoadipate + ATP <=> LysW-gamma-L-alpha-aminoadipyl 6-phosphate + ADP
   LysW-gamma-L-alpha-aminoadipate + ATP <=> LysW-gamma-L-alpha-aminoadipyl 6-phosphate + ADP  (cytoplasmic)

7. LysW-gamma-L-alpha-aminoadipyl 6-phosphate + NADPH + H+ => LysW-gamma-L-alpha-aminoadipate 6-semialdehyde + NADP+ + Orthophosphate
   NADPH + LysW-gamma-L-alpha-aminoadipyl 6-phosphate + H+ => NADP+ + LysW-gamma-L-alpha-aminoadipate 6-semialdehyde + Orthophosphate  (cytoplasmic)

8. H2O + Acetyl-CoA + 2-Oxoglutarate => CoA + (R)-2-Hydroxybutane-1,2,4-tricarboxylate
   H2O + Acetyl-CoA + 2-Oxoglutarate => (R)-2-Hydroxybutane-1,2,4-tricarboxylate + CoA  (cytoplasmic)

9. (R)-2-Hydroxybutane-1,2,4-tricarboxylate <=> (Z)-But-1-ene-1,2,4-tricarboxylate + H2O
   (R)-2-Hydroxybutane-1,2,4-tricarboxylate <=> (Z)-But-1-ene-1,2,4-tricarboxylate + H2O  (cytoplasmic)

10. H2O + (Z)-But-1-ene-1,2,4-tricarboxylate <=> Homoisocitrate
   (Z)-But-1-ene-1,2,4-tricarboxylate + H2O <=> Homoisocitrate  (cytoplasmic)